Valine, leucine and isoleucine biosynthesis in an organism or community that the file does not name
Subsystem of 1496.5909.PATRIC.KEGGprot.bhi (csbl/cdifficile_diet_interactions), a genome-scale metabolic model of an organism or community that the file does not name. It holds 13 reactions and 7 genes.
The model file names no subsystems; reactions are grouped by the subsystem or pathway that their identifiers have in BiGG, VMH, KEGG or MetaCyc, so a group may be only a fragment of its pathway.
Gene identifiers with a prefix, such as cdc:CD196_0865, appear to be sequence matches in KEGG and can belong to other species.

- 3-Isopropylmalate + NAD <=> 2-isopropyl-3-oxosuccinate + NADH + H+ in the cytosol. (2R,3S)-3-isopropylmalate:NAD+ oxidoreductase (EC 1.1.1.85), encoded by cdc:CD196_0865.
- (2S)-2-hydroxy-2-methyl-3-oxobutanoate <=> 2-Oxo-3-hydroxyisovalerate in the cytosol. (S)-2-Acetolactate methylmutase (EC 1.1.1.86, 5.4.99.3), encoded by cdc:CD196_1436.
- NADP + 2,3-Dihydroxy-isovalerate <=> NADPH + H+ + 2-Oxo-3-hydroxyisovalerate in the cytosol. (R)-2,3-Dihydroxy-3-methylbutanoate:NADP+ oxidoreductase (EC 1.1.1.86), encoded by cdc:CD196_1436.
- 2,3-Dihydroxy-3-methylvalerate + NADP <=> NADPH + H+ + (R)-3-Hydroxy-3-methyl-2-oxopentanoate in the cytosol. (R)-2,3-Dihydroxy-3-methylpentanoate:NADP+ oxidoreductase (EC 1.1.1.86), encoded by cdc:CD196_1436.
- 2-Aceto-2-hydroxybutanoate <=> (R)-3-Hydroxy-3-methyl-2-oxopentanoate in the cytosol. (S)-2-Aceto-2-hydroxybutanoate:NADP+ oxidoreductase (isomerizing) (EC 1.1.1.86, 5.4.99.3), encoded by cdc:CD196_1436.
- H2O + Acetyl-CoA + 3-Methyl-2-oxobutanoate => 2-Isopropylmalate + CoA + H+ in the cytosol. 2-Isopropylmalate Synthase (EC 2.3.3.13, 4.1.3.12), encoded by cdc:CD196_0862.
- 2-Isopropylmalate <=> 2-Isopropylmaleate + H2O in the cytosol. Isopropylmalate Isomerase (EC 4.2.1.33), encoded by cdf:CD630_09900 or cdc:CD196_0864.
- 3-Isopropylmalate <=> H2O + 2-Isopropylmaleate in the cytosol. Isopropylmalate Isomerase (EC 4.2.1.33), encoded by cdf:CD630_09900 or cdc:CD196_0864.
- 2,3-Dihydroxy-3-methylvalerate => H2O + 3MOP in the cytosol. Dihydroxy-Acid Dehydratase (EC 4.2.1.9), encoded by cdc:CD196_1884.
- D-Citramalate <=> H2O + Citraconate in the cytosol. (R)-2-Methylmalate Hydro-Lyase (EC 4.2.1.35), encoded by cdf:CD630_09900 or cdc:CD196_0864.
- Citraconate + H2O <=> D-erythro-3-Methylmalate in the cytosol. 2-methylmaleate hydratase, encoded by cdf:CD630_09900 or cdc:CD196_0864.
- D-erythro-3-Methylmalate + NAD => NADH + CO2 + 2-Oxobutyrate in the cytosol. (2R,3S)-3-methylmalate:NAD+ oxidoreductase (EC 1.1.1.85), encoded by cdc:CD196_0865.
- Pyruvate + H+ + 2-Oxobutyrate <=> CO2 + 2-Aceto-2-hydroxybutanoate in the cytosol. Acetolactate Synthase (EC 2.2.1.6), encoded by cdc:CD196_1437.